Cardiolipin Biosynthesis CL(i-12:0/a-17:0/a-25:0/i-20:0) (SMP0050195, PW051103)

Organism: Homo sapiens
Category: Disease

Description
Cardiolipin (CL) is an important component of the inner mitochondrial membrane where it constitutes about 20% of the total lipid composition. It is essential for the optimal function of numerous enzymes that are involved in mitochondrial energy metabolism. (Wikipedia) Cardiolipin biosynthesis occurs mainly in the mitochondria, but there also exists an alternative synthesis route for CDP-diacylglycerol that takes place in the endoplasmic reticulum. This second route may supplement this pathway. All membrane-localized enzymes are coloured dark green in the image. First, dihydroxyacetone phosphate (or glycerone phosphate) from glycolysis is used by the cytosolic enzyme glycerol-3-phosphate dehydrogenase [NAD(+)] to synthesize sn-glycerol 3-phosphate. Second, the mitochondrial outer membrane enzyme glycerol-3-phosphate acyltransferase esterifies an acyl-group to the sn-1 position of sn-glycerol 3-phosphate to form 1-acyl-sn-glycerol 3-phosphate (lysophosphatidic acid or LPA). Third, the enzyme 1-acyl-sn-glycerol-3-phosphate acyltransferase converts LPA into phosphatidic acid (PA or 1,2-diacyl-sn-glycerol 3-phosphate) by esterifying an acyl-group to the sn-2 position of the glycerol backbone. PA is then transferred to the inner mitochondrial membrane to continue cardiolipin synthesis. Fourth, magnesium-dependent phosphatidate cytidylyltransferase catalyzes the conversion of PA into CDP-diacylglycerol. Fifth, CDP-diacylglycerol--glycerol-3-phosphate 3-phosphatidyltransferase synthesizes phosphatidylglycerophosphate (PGP). Sixth, phosphatidylglycerophosphatase and protein-tyrosine phosphatase dephosphorylates PGP to form phosphatidylglycerol (PG). Last, cardiolipin synthase catalyzes the synthesis of cardiolipin by transferring a phosphatidyl group from a second CDP-diacylglycerol to PG. It requires a divalent metal cation cofactor. Newly synthesized cardiolipins undergo remodeling, a process carried out by the enzyme tafazzin. A mutated tafazzin gene disrupts this post-synthetic remodeling and causes Barth syndrome (BTHS), an X-linked human disease (PMID: 16973164). BTHS patients seem to lack acyl specificity and consequently, many potential cardiolipin species can exist (PMID: 16226238).

Proteins
Phosphatidate cytidylyltransferase 2 (CDS2, O95674); Cardiolipin synthase (CRLS1, Q9UJA2); CDP-diacylglycerol--glycerol-3-phosphate 3-phosphatidyltransferase, mitochondrial (PGS1, Q32NB8); Glycerol-3-phosphate acyltransferase 1, mitochondrial (GPAM, Q9HCL2); Glycerol-3-phosphate dehydrogenase [NAD(+)], cytoplasmic (GPD1, P21695); Phosphatidylglycerophosphatase and protein-tyrosine phosphatase 1 (PTPMT1, Q8WUK0); 1-acyl-sn-glycerol-3-phosphate acyltransferase epsilon (AGPAT5, Q9NUQ2)

Metabolites
Anteisoheptadecanoyl-CoA; CDP-DG(a-25:0/i-20:0); CDP-DG(i-12:0/a-17:0); CL(i-12:0/a-17:0/a-25:0/i-20:0); Coenzyme A; Cytidine monophosphate; Cytidine triphosphate; Dihydroxyacetone phosphate; Glycerol 3-phosphate; Hydrogen Ion; Isododecanoyl-CoA; LPA(i-12:0/0:0); NAD; NADH; PA(i-12:0/a-17:0); PG(i-12:0/a-17:0); PGP(i-12:0/a-17:0); Phosphate; Pyrophosphate; Water

Steps
1. NADH + Dihydroxyacetone phosphate + Hydrogen Ion => NAD + Glycerol 3-phosphate; catalysed by Glycerol-3-phosphate dehydrogenase [NAD(+)], cytoplasmic (GPD1)
2. Isododecanoyl-CoA + Glycerol 3-phosphate => Coenzyme A + LPA(i-12:0/0:0); catalysed by Glycerol-3-phosphate acyltransferase 1, mitochondrial (GPAM)
3. LPA(i-12:0/0:0) + Anteisoheptadecanoyl-CoA => Coenzyme A + PA(i-12:0/a-17:0); catalysed by 1-acyl-sn-glycerol-3-phosphate acyltransferase epsilon (AGPAT5)
4. Cytidine triphosphate + PA(i-12:0/a-17:0) => CDP-DG(i-12:0/a-17:0) + Pyrophosphate; catalysed by Phosphatidate cytidylyltransferase 2 (CDS2); EC 2.7.7.41
5. CDP-DG(i-12:0/a-17:0) + Glycerol 3-phosphate => Cytidine monophosphate + PGP(i-12:0/a-17:0); catalysed by CDP-diacylglycerol--glycerol-3-phosphate 3-phosphatidyltransferase, mitochondrial (PGS1); EC 2.7.8.5
6. Water + PGP(i-12:0/a-17:0) => Phosphate + PG(i-12:0/a-17:0); catalysed by Phosphatidylglycerophosphatase and protein-tyrosine phosphatase 1 (PTPMT1)
7. CDP-DG(a-25:0/i-20:0) + PG(i-12:0/a-17:0) => Cytidine monophosphate + CL(i-12:0/a-17:0/a-25:0/i-20:0); catalysed by Cardiolipin synthase (CRLS1)

Linked pathways
Glycolysis via Dihydroxyacetone phosphate

References
PMID 16678169, PMID 21173190, PMID 22409430, PMID 18238778, PMID 16460752, PMID 24549054, PMID 7772607, PMID 14702039, PMID 17974005